AGORA2 Acinetobacter nosocomialis NIPH 2119: Unassigned
Organism: Acinetobacter nosocomialis NIPH 2119
5 reactions and 4 genes.

reaction | equation | compartment | EC | gene rule | PMID
Propanoate:CoA ligase (AMP-forming) irreversible | ATP + H+ + Propionate → Propinol adenylate + Diphosphate | cytosol | - | F984_RS19215 | -
Propinol Adenylate:Coa Ligase (AMP-Forming) Ec:6.2.1.17 Ec:6.2.1.1 | Propinol adenylate + CoA ⇌ AMP + H+ + Propanoyl-CoA | cytosol | 6.2.1.17 | F984_RS19215 | -
ATP:(R)-Glycerate 3-Phosphotransferase Ec:2.7.1.31 | ATP + D-glycerate → 3-Phospho-D-glycerate + ADP + H+ | cytosol | 2.7.1.31 | F984_RS04480 | -
Isocitrate:NADP+ Oxidoreductase (Decarboxylating) Ec:1.1.1.42 | Isocitrate + NADP+ ⇌ oxalatosuccinate(3-) + H+ + NADPH | cytosol | 1.1.1.42 | F984_RS05150 or F984_RS05135 | -
Oxalosuccinate:NADP+ Oxidoreductase (Decarboxylating) Ec:1.1.1.42 | oxalatosuccinate(3-) + H+ → 2-Oxoglutarate + CO2 | cytosol | 1.1.1.42 | F984_RS05150 or F984_RS05135 | -

Genes: F984_RS05150, F984_RS05135, F984_RS19215, F984_RS04480